Pathway: Fatty acid metabolism - Mycolicibacterium chubuense
KEGG pathway mcb01212
Organism: Mycolicibacterium chubuense (Prokaryotes > Bacteria > Actinomycetota > Mycolicibacterium)
The steps and any description are KEGG's general ones. This genome's genes are matched to them by orthology.
Class: Pathway map

Fatty acid biosynthesis, elongation (module M00083, complete in this genome):
1) Acetyl-[acyl-carrier protein] + Malonyl-[acyl-carrier protein] => Acetoacetyl-[acp]. Acetyl-[acyl-carrier protein] + Malonyl-[acyl-carrier protein] <=> Acetoacetyl-[acp] + CO2 + Acyl-carrier protein (R04355, EC 2.3.1.179, 2.3.1.-). Catalysed by 3-oxoacyl-[acyl-carrier-protein] synthase II: Mycch_1960; fatty acid synthase, bacteria type: Mycch_3556.
2) Acetoacetyl-[acp] => (3R)-3-Hydroxybutanoyl-[acyl-carrier protein]. (3R)-3-Hydroxybutanoyl-[acyl-carrier protein] + NADP+ <=> Acetoacetyl-[acp] + NADPH + H+ (R04533, EC 1.1.1.100, 2.3.1.-). Catalysed by 3-oxoacyl-[acyl-carrier protein] reductase: Mycch_0229, Mycch_1584, Mycch_1719, Mycch_3667, Mycch_4057, Mycch_4896, Mycch_5292; fatty acid synthase, bacteria type: Mycch_3556.
3) (3R)-3-Hydroxybutanoyl-[acyl-carrier protein] => But-2-enoyl-[acyl-carrier protein]. (3R)-3-Hydroxybutanoyl-[acyl-carrier protein] <=> But-2-enoyl-[acyl-carrier protein] + H2O (R04428, EC 2.3.1.-). Catalysed by fatty acid synthase, bacteria type: Mycch_3556.
4) But-2-enoyl-[acyl-carrier protein] => Butyryl-[acp]. Butyryl-[acp] + NAD+ <=> But-2-enoyl-[acyl-carrier protein] + NADH + H+ (R04429, EC 2.3.1.-). Catalysed by fatty acid synthase, bacteria type: Mycch_3556.
5) Butyryl-[acp] + Malonyl-[acyl-carrier protein] => 3-Oxohexanoyl-[acp]. Butyryl-[acp] + Malonyl-[acyl-carrier protein] <=> 3-Oxohexanoyl-[acp] + CO2 + Acyl-carrier protein (R04952, EC 2.3.1.179, 2.3.1.-). Catalysed by 3-oxoacyl-[acyl-carrier-protein] synthase II: Mycch_1960; fatty acid synthase, bacteria type: Mycch_3556.
6) 3-Oxohexanoyl-[acp] => (3R)-3-Hydroxyhexanoyl-[acyl-carrier protein]. (3R)-3-Hydroxyhexanoyl-[acyl-carrier protein] + NADP+ <=> 3-Oxohexanoyl-[acp] + NADPH + H+ (R04953, EC 1.1.1.100, 2.3.1.-). Catalysed by 3-oxoacyl-[acyl-carrier protein] reductase: Mycch_0229, Mycch_1584, Mycch_1719, Mycch_3667, Mycch_4057, Mycch_4896, Mycch_5292; fatty acid synthase, bacteria type: Mycch_3556.
7) (3R)-3-Hydroxyhexanoyl-[acyl-carrier protein] => trans-Hex-2-enoyl-[acp]. (3R)-3-Hydroxyhexanoyl-[acyl-carrier protein] <=> trans-Hex-2-enoyl-[acp] + H2O (R04954, EC 2.3.1.-). Catalysed by fatty acid synthase, bacteria type: Mycch_3556.
8) trans-Hex-2-enoyl-[acp] => Hexanoyl-[acp]. Hexanoyl-[acp] + NAD+ <=> trans-Hex-2-enoyl-[acp] + NADH + H+ (R04955, EC 2.3.1.-). Catalysed by fatty acid synthase, bacteria type: Mycch_3556.
9) Hexanoyl-[acp] + Malonyl-[acyl-carrier protein] => 3-Oxooctanoyl-[acp]. Hexanoyl-[acp] + Malonyl-[acyl-carrier protein] <=> 3-Oxooctanoyl-[acp] + CO2 + Acyl-carrier protein (R04957, EC 2.3.1.179, 2.3.1.-). Catalysed by 3-oxoacyl-[acyl-carrier-protein] synthase II: Mycch_1960; fatty acid synthase, bacteria type: Mycch_3556.
10) 3-Oxooctanoyl-[acp] => (3R)-3-Hydroxyoctanoyl-[acyl-carrier protein]. (3R)-3-Hydroxyoctanoyl-[acyl-carrier protein] + NADP+ <=> 3-Oxooctanoyl-[acp] + NADPH + H+ (R04536, EC 1.1.1.100, 2.3.1.-). Catalysed by 3-oxoacyl-[acyl-carrier protein] reductase: Mycch_0229, Mycch_1584, Mycch_1719, Mycch_3667, Mycch_4057, Mycch_4896, Mycch_5292; fatty acid synthase, bacteria type: Mycch_3556.
11) (3R)-3-Hydroxyoctanoyl-[acyl-carrier protein] => trans-Oct-2-enoyl-[acp]. (3R)-3-Hydroxyoctanoyl-[acyl-carrier protein] <=> trans-Oct-2-enoyl-[acp] + H2O (R04537, EC 2.3.1.-). Catalysed by fatty acid synthase, bacteria type: Mycch_3556.
12) trans-Oct-2-enoyl-[acp] => Octanoyl-[acp]. Octanoyl-[acp] + NAD+ <=> trans-Oct-2-enoyl-[acp] + NADH + H+ (R04958, EC 2.3.1.-). Catalysed by fatty acid synthase, bacteria type: Mycch_3556.
13) Octanoyl-[acp] + Malonyl-[acyl-carrier protein] => 3-Oxodecanoyl-[acp]. Octanoyl-[acp] + Malonyl-[acyl-carrier protein] <=> 3-Oxodecanoyl-[acp] + CO2 + Acyl-carrier protein (R04960, EC 2.3.1.179, 2.3.1.-). Catalysed by 3-oxoacyl-[acyl-carrier-protein] synthase II: Mycch_1960; fatty acid synthase, bacteria type: Mycch_3556.
14) 3-Oxodecanoyl-[acp] => (3R)-3-Hydroxydecanoyl-[acyl-carrier protein]. (3R)-3-Hydroxydecanoyl-[acyl-carrier protein] + NADP+ <=> 3-Oxodecanoyl-[acp] + NADPH (R04534, EC 1.1.1.100, 2.3.1.-). Catalysed by 3-oxoacyl-[acyl-carrier protein] reductase: Mycch_0229, Mycch_1584, Mycch_1719, Mycch_3667, Mycch_4057, Mycch_4896, Mycch_5292; fatty acid synthase, bacteria type: Mycch_3556.
15) (3R)-3-Hydroxydecanoyl-[acyl-carrier protein] => trans-Dec-2-enoyl-[acp]. (3R)-3-Hydroxydecanoyl-[acyl-carrier protein] <=> trans-Dec-2-enoyl-[acp] + H2O (R04535, EC 2.3.1.-). Catalysed by fatty acid synthase, bacteria type: Mycch_3556.
16) trans-Dec-2-enoyl-[acp] => Decanoyl-[acp]. Decanoyl-[acp] + NAD+ <=> trans-Dec-2-enoyl-[acp] + NADH + H+ (R04961, EC 2.3.1.-). Catalysed by fatty acid synthase, bacteria type: Mycch_3556.
17) Decanoyl-[acp] + Malonyl-[acyl-carrier protein] => 3-Oxododecanoyl-[acp]. Decanoyl-[acp] + Malonyl-[acyl-carrier protein] <=> 3-Oxododecanoyl-[acp] + CO2 + Acyl-carrier protein (R04963, EC 2.3.1.179, 2.3.1.-). Catalysed by 3-oxoacyl-[acyl-carrier-protein] synthase II: Mycch_1960; fatty acid synthase, bacteria type: Mycch_3556.
18) 3-Oxododecanoyl-[acp] => (3R)-3-Hydroxydodecanoyl-[acyl-carrier protein]. (3R)-3-Hydroxydodecanoyl-[acyl-carrier protein] + NADP+ <=> 3-Oxododecanoyl-[acp] + NADPH + H+ (R04964, EC 1.1.1.100, 2.3.1.-). Catalysed by 3-oxoacyl-[acyl-carrier protein] reductase: Mycch_0229, Mycch_1584, Mycch_1719, Mycch_3667, Mycch_4057, Mycch_4896, Mycch_5292; fatty acid synthase, bacteria type: Mycch_3556.
19) (3R)-3-Hydroxydodecanoyl-[acyl-carrier protein] => trans-Dodec-2-enoyl-[acp]. (3R)-3-Hydroxydodecanoyl-[acyl-carrier protein] <=> trans-Dodec-2-enoyl-[acp] + H2O (R04965, EC 2.3.1.-). Catalysed by fatty acid synthase, bacteria type: Mycch_3556.
20) trans-Dodec-2-enoyl-[acp] => Dodecanoyl-[acyl-carrier protein]. Dodecanoyl-[acyl-carrier protein] + NAD+ <=> trans-Dodec-2-enoyl-[acp] + NADH + H+ (R04724, EC 2.3.1.-). Catalysed by fatty acid synthase, bacteria type: Mycch_3556.
21) Dodecanoyl-[acyl-carrier protein] + Malonyl-[acyl-carrier protein] => 3-Oxotetradecanoyl-[acp]. Dodecanoyl-[acyl-carrier protein] + Malonyl-[acyl-carrier protein] <=> 3-Oxotetradecanoyl-[acp] + CO2 + Acyl-carrier protein (R04726, EC 2.3.1.179, 2.3.1.-). Catalysed by 3-oxoacyl-[acyl-carrier-protein] synthase II: Mycch_1960; fatty acid synthase, bacteria type: Mycch_3556.
22) 3-Oxotetradecanoyl-[acp] => (3R)-3-Hydroxytetradecanoyl-[acyl-carrier protein]. (3R)-3-Hydroxytetradecanoyl-[acyl-carrier protein] + NADP+ <=> 3-Oxotetradecanoyl-[acp] + NADPH + H+ (R04566, EC 1.1.1.100, 2.3.1.-). Catalysed by 3-oxoacyl-[acyl-carrier protein] reductase: Mycch_0229, Mycch_1584, Mycch_1719, Mycch_3667, Mycch_4057, Mycch_4896, Mycch_5292; fatty acid synthase, bacteria type: Mycch_3556.
23) (3R)-3-Hydroxytetradecanoyl-[acyl-carrier protein] => trans-Tetradec-2-enoyl-[acp]. (3R)-3-Hydroxytetradecanoyl-[acyl-carrier protein] <=> trans-Tetradec-2-enoyl-[acp] + H2O (R04568, EC 2.3.1.-). Catalysed by fatty acid synthase, bacteria type: Mycch_3556.
24) trans-Tetradec-2-enoyl-[acp] => Tetradecanoyl-[acp]. Tetradecanoyl-[acp] + NAD+ <=> trans-Tetradec-2-enoyl-[acp] + NADH + H+ (R04966, EC 2.3.1.-). Catalysed by fatty acid synthase, bacteria type: Mycch_3556.
25) Tetradecanoyl-[acp] + Malonyl-[acyl-carrier protein] => 3-Oxohexadecanoyl-[acp]. Tetradecanoyl-[acp] + Malonyl-[acyl-carrier protein] <=> 3-Oxohexadecanoyl-[acp] + CO2 + Acyl-carrier protein (R04968, EC 2.3.1.179, 2.3.1.-). Catalysed by 3-oxoacyl-[acyl-carrier-protein] synthase II: Mycch_1960; fatty acid synthase, bacteria type: Mycch_3556.
26) 3-Oxohexadecanoyl-[acp] => (3R)-3-Hydroxypalmitoyl-[acyl-carrier protein]. (3R)-3-Hydroxypalmitoyl-[acyl-carrier protein] + NADP+ <=> 3-Oxohexadecanoyl-[acp] + NADPH + H+ (R04543, EC 1.1.1.100, 2.3.1.-). Catalysed by 3-oxoacyl-[acyl-carrier protein] reductase: Mycch_0229, Mycch_1584, Mycch_1719, Mycch_3667, Mycch_4057, Mycch_4896, Mycch_5292; fatty acid synthase, bacteria type: Mycch_3556.
27) (3R)-3-Hydroxypalmitoyl-[acyl-carrier protein] => trans-Hexadec-2-enoyl-[acp]. (3R)-3-Hydroxypalmitoyl-[acyl-carrier protein] <=> trans-Hexadec-2-enoyl-[acp] + H2O (R04544, EC 2.3.1.-). Catalysed by fatty acid synthase, bacteria type: Mycch_3556.
28) trans-Hexadec-2-enoyl-[acp] => Hexadecanoyl-[acp]. Hexadecanoyl-[acp] + NAD+ <=> trans-Hexadec-2-enoyl-[acp] + NADH + H+ (R04969, EC 2.3.1.-). Catalysed by fatty acid synthase, bacteria type: Mycch_3556.

beta-Oxidation (module M00087, complete in this genome):
1) Palmitoyl-CoA => trans-Hexadec-2-enoyl-CoA. Palmitoyl-CoA + FAD <=> trans-Hexadec-2-enoyl-CoA + FADH2 (R01279, EC 1.3.3.6, 1.3.8.7, 1.3.8.8). Catalysed by acyl-CoA oxidase: Mycch_3333; acyl-CoA dehydrogenase: Mycch_0101, Mycch_0244, Mycch_1539, Mycch_1552, Mycch_1577, Mycch_2294, Mycch_3403, Mycch_3639, Mycch_3644, Mycch_3648, Mycch_4242, Mycch_5067, Mycch_5169, Mycch_5593; long-chain-acyl-CoA dehydrogenase: Mycch_2136, Mycch_3999, Mycch_5799.
2) trans-Hexadec-2-enoyl-CoA <=> (S)-3-Hydroxyhexadecanoyl-CoA. (S)-3-Hydroxyhexadecanoyl-CoA <=> trans-Hexadec-2-enoyl-CoA + H2O (R04738, EC 4.2.1.17). Catalysed by enoyl-CoA hydratase: Mycch_1808, Mycch_2459, Mycch_3526, Mycch_4094; 3-hydroxyacyl-CoA dehydrogenase / enoyl-CoA hydratase / 3-hydroxybutyryl-CoA epimerase: Mycch_4432.
3) (S)-3-Hydroxyhexadecanoyl-CoA <=> 3-Oxopalmitoyl-CoA. (S)-3-Hydroxyhexadecanoyl-CoA + NAD+ <=> 3-Oxopalmitoyl-CoA + NADH + H+ (R04737, EC 1.1.1.35). Catalysed by 3-hydroxyacyl-CoA dehydrogenase / enoyl-CoA hydratase / 3-hydroxybutyryl-CoA epimerase: Mycch_4432.
4) 3-Oxopalmitoyl-CoA <=> Tetradecanoyl-CoA + Acetyl-CoA. Tetradecanoyl-CoA + Acetyl-CoA <=> CoA + 3-Oxopalmitoyl-CoA (R03991, EC 2.3.1.16). Catalysed by acetyl-CoA acyltransferase: Mycch_4639, Mycch_4652, Mycch_2351, Mycch_3645, Mycch_4001, Mycch_4103, Mycch_5590.
5) Tetradecanoyl-CoA => trans-Tetradec-2-enoyl-CoA. Tetradecanoyl-CoA + FAD <=> trans-Tetradec-2-enoyl-CoA + FADH2 (R03990, EC 1.3.3.6, 1.3.8.7, 1.3.8.8). Catalysed by acyl-CoA oxidase: Mycch_3333; acyl-CoA dehydrogenase: Mycch_0101, Mycch_0244, Mycch_1539, Mycch_1552, Mycch_1577, Mycch_2294, Mycch_3403, Mycch_3639, Mycch_3644, Mycch_3648, Mycch_4242, Mycch_5067, Mycch_5169, Mycch_5593; long-chain-acyl-CoA dehydrogenase: Mycch_2136, Mycch_3999, Mycch_5799.
6) trans-Tetradec-2-enoyl-CoA <=> (S)-3-Hydroxytetradecanoyl-CoA. (S)-3-Hydroxytetradecanoyl-CoA <=> trans-Tetradec-2-enoyl-CoA + H2O (R04740, EC 4.2.1.17). Catalysed by enoyl-CoA hydratase: Mycch_1808, Mycch_2459, Mycch_3526, Mycch_4094; 3-hydroxyacyl-CoA dehydrogenase / enoyl-CoA hydratase / 3-hydroxybutyryl-CoA epimerase: Mycch_4432.
7) (S)-3-Hydroxytetradecanoyl-CoA <=> 3-Oxotetradecanoyl-CoA. (S)-3-Hydroxytetradecanoyl-CoA + NAD+ <=> 3-Oxotetradecanoyl-CoA + NADH (R04739, EC 1.1.1.35). Catalysed by 3-hydroxyacyl-CoA dehydrogenase / enoyl-CoA hydratase / 3-hydroxybutyryl-CoA epimerase: Mycch_4432.
8) 3-Oxotetradecanoyl-CoA <=> Lauroyl-CoA + Acetyl-CoA. Lauroyl-CoA + Acetyl-CoA <=> CoA + 3-Oxotetradecanoyl-CoA (R03858, EC 2.3.1.16). Catalysed by acetyl-CoA acyltransferase: Mycch_4639, Mycch_4652, Mycch_2351, Mycch_3645, Mycch_4001, Mycch_4103, Mycch_5590.
9) Lauroyl-CoA => 2-trans-Dodecenoyl-CoA. Lauroyl-CoA + FAD <=> 2-trans-Dodecenoyl-CoA + FADH2 (R03857, EC 1.3.3.6, 1.3.8.7, 1.3.8.8). Catalysed by acyl-CoA oxidase: Mycch_3333; acyl-CoA dehydrogenase: Mycch_0101, Mycch_0244, Mycch_1539, Mycch_1552, Mycch_1577, Mycch_2294, Mycch_3403, Mycch_3639, Mycch_3644, Mycch_3648, Mycch_4242, Mycch_5067, Mycch_5169, Mycch_5593; long-chain-acyl-CoA dehydrogenase: Mycch_2136, Mycch_3999, Mycch_5799.
10) 2-trans-Dodecenoyl-CoA <=> (S)-3-Hydroxydodecanoyl-CoA. (S)-3-Hydroxydodecanoyl-CoA <=> 2-trans-Dodecenoyl-CoA + H2O (R04170, EC 4.2.1.17). Catalysed by enoyl-CoA hydratase: Mycch_1808, Mycch_2459, Mycch_3526, Mycch_4094; 3-hydroxyacyl-CoA dehydrogenase / enoyl-CoA hydratase / 3-hydroxybutyryl-CoA epimerase: Mycch_4432.
11) (S)-3-Hydroxydodecanoyl-CoA <=> 3-Oxododecanoyl-CoA. (S)-3-Hydroxydodecanoyl-CoA + NAD+ <=> 3-Oxododecanoyl-CoA + NADH + H+ (R04741, EC 1.1.1.35). Catalysed by 3-hydroxyacyl-CoA dehydrogenase / enoyl-CoA hydratase / 3-hydroxybutyryl-CoA epimerase: Mycch_4432.
12) 3-Oxododecanoyl-CoA <=> Decanoyl-CoA + Acetyl-CoA. Decanoyl-CoA + Acetyl-CoA <=> CoA + 3-Oxododecanoyl-CoA (R04742, EC 2.3.1.16). Catalysed by acetyl-CoA acyltransferase: Mycch_4639, Mycch_4652, Mycch_2351, Mycch_3645, Mycch_4001, Mycch_4103, Mycch_5590.
13) Decanoyl-CoA => trans-Dec-2-enoyl-CoA. Decanoyl-CoA + FAD <=> trans-Dec-2-enoyl-CoA + FADH2 (R04754, EC 1.3.3.6, 1.3.8.7, 1.3.8.8). Catalysed by acyl-CoA oxidase: Mycch_3333; acyl-CoA dehydrogenase: Mycch_0101, Mycch_0244, Mycch_1539, Mycch_1552, Mycch_1577, Mycch_2294, Mycch_3403, Mycch_3639, Mycch_3644, Mycch_3648, Mycch_4242, Mycch_5067, Mycch_5169, Mycch_5593; long-chain-acyl-CoA dehydrogenase: Mycch_2136, Mycch_3999, Mycch_5799.
14) trans-Dec-2-enoyl-CoA <=> (S)-Hydroxydecanoyl-CoA. (S)-Hydroxydecanoyl-CoA <=> trans-Dec-2-enoyl-CoA + H2O (R04744, EC 4.2.1.17). Catalysed by enoyl-CoA hydratase: Mycch_1808, Mycch_2459, Mycch_3526, Mycch_4094; 3-hydroxyacyl-CoA dehydrogenase / enoyl-CoA hydratase / 3-hydroxybutyryl-CoA epimerase: Mycch_4432.
15) (S)-Hydroxydecanoyl-CoA <=> 3-Oxodecanoyl-CoA. Reaction R04743. No gene is listed for this step.
16) 3-Oxodecanoyl-CoA <=> Octanoyl-CoA + Acetyl-CoA. Octanoyl-CoA + Acetyl-CoA <=> CoA + 3-Oxodecanoyl-CoA (R03778, EC 2.3.1.16). Catalysed by acetyl-CoA acyltransferase: Mycch_4639, Mycch_4652, Mycch_2351, Mycch_3645, Mycch_4001, Mycch_4103, Mycch_5590.
17) Octanoyl-CoA => trans-Oct-2-enoyl-CoA. Octanoyl-CoA + FAD <=> trans-Oct-2-enoyl-CoA + FADH2 (R03777, EC 1.3.3.6, 1.3.8.7, 1.3.8.8). Catalysed by acyl-CoA oxidase: Mycch_3333; acyl-CoA dehydrogenase: Mycch_0101, Mycch_0244, Mycch_1539, Mycch_1552, Mycch_1577, Mycch_2294, Mycch_3403, Mycch_3639, Mycch_3644, Mycch_3648, Mycch_4242, Mycch_5067, Mycch_5169, Mycch_5593; long-chain-acyl-CoA dehydrogenase: Mycch_2136, Mycch_3999, Mycch_5799.
18) trans-Oct-2-enoyl-CoA <=> (S)-3-Hydroxyoctanoyl-CoA. (S)-3-Hydroxyoctanoyl-CoA <=> trans-Oct-2-enoyl-CoA + H2O (R04746, EC 4.2.1.17). Catalysed by enoyl-CoA hydratase: Mycch_1808, Mycch_2459, Mycch_3526, Mycch_4094; 3-hydroxyacyl-CoA dehydrogenase / enoyl-CoA hydratase / 3-hydroxybutyryl-CoA epimerase: Mycch_4432.
19) (S)-3-Hydroxyoctanoyl-CoA <=> 3-Oxooctanoyl-CoA. (S)-3-Hydroxyoctanoyl-CoA + NAD+ <=> 3-Oxooctanoyl-CoA + NADH + H+ (R04745, EC 1.1.1.35). Catalysed by 3-hydroxyacyl-CoA dehydrogenase / enoyl-CoA hydratase / 3-hydroxybutyryl-CoA epimerase: Mycch_4432.
20) 3-Oxooctanoyl-CoA <=> Hexanoyl-CoA + Acetyl-CoA. Hexanoyl-CoA + Acetyl-CoA <=> CoA + 3-Oxooctanoyl-CoA (R04747, EC 2.3.1.16). Catalysed by acetyl-CoA acyltransferase: Mycch_4639, Mycch_4652, Mycch_2351, Mycch_3645, Mycch_4001, Mycch_4103, Mycch_5590.
21) Hexanoyl-CoA => trans-Hex-2-enoyl-CoA. Hexanoyl-CoA + FAD <=> trans-Hex-2-enoyl-CoA + FADH2 (R04751, EC 1.3.3.6, 1.3.8.7, 1.3.8.8). Catalysed by acyl-CoA oxidase: Mycch_3333; acyl-CoA dehydrogenase: Mycch_0101, Mycch_0244, Mycch_1539, Mycch_1552, Mycch_1577, Mycch_2294, Mycch_3403, Mycch_3639, Mycch_3644, Mycch_3648, Mycch_4242, Mycch_5067, Mycch_5169, Mycch_5593; long-chain-acyl-CoA dehydrogenase: Mycch_2136, Mycch_3999, Mycch_5799.
22) trans-Hex-2-enoyl-CoA <=> (S)-Hydroxyhexanoyl-CoA. (S)-Hydroxyhexanoyl-CoA <=> trans-Hex-2-enoyl-CoA + H2O (R04749, EC 4.2.1.17). Catalysed by enoyl-CoA hydratase: Mycch_1808, Mycch_2459, Mycch_3526, Mycch_4094; 3-hydroxyacyl-CoA dehydrogenase / enoyl-CoA hydratase / 3-hydroxybutyryl-CoA epimerase: Mycch_4432.
23) (S)-Hydroxyhexanoyl-CoA <=> 3-Oxohexanoyl-CoA. (S)-Hydroxyhexanoyl-CoA + NAD+ <=> 3-Oxohexanoyl-CoA + NADH + H+ (R04748, EC 1.1.1.35). Catalysed by 3-hydroxyacyl-CoA dehydrogenase / enoyl-CoA hydratase / 3-hydroxybutyryl-CoA epimerase: Mycch_4432.
24) 3-Oxohexanoyl-CoA <=> Butanoyl-CoA + Acetyl-CoA. Acetyl-CoA + Butanoyl-CoA <=> CoA + 3-Oxohexanoyl-CoA (R01177, EC 2.3.1.16, 2.3.1.9). Catalysed by acetyl-CoA C-acetyltransferase: Mycch_0230, Mycch_0288, Mycch_1720, Mycch_1732, Mycch_2813, Mycch_3585, Mycch_3750, Mycch_4090, Mycch_4261, Mycch_4324, Mycch_4433, Mycch_4583, Mycch_4639, Mycch_4652, Mycch_5171, Mycch_5919; acetyl-CoA acyltransferase: Mycch_4639, Mycch_4652, Mycch_2351, Mycch_3645, Mycch_4001, Mycch_4103, Mycch_5590.
25) Butanoyl-CoA <=> Crotonoyl-CoA. Butanoyl-CoA + FAD <=> FADH2 + Crotonoyl-CoA (R01175, EC 1.3.3.6, 1.3.8.7). Catalysed by acyl-CoA oxidase: Mycch_3333; acyl-CoA dehydrogenase: Mycch_0101, Mycch_0244, Mycch_1539, Mycch_1552, Mycch_1577, Mycch_2294, Mycch_3403, Mycch_3639, Mycch_3644, Mycch_3648, Mycch_4242, Mycch_5067, Mycch_5169, Mycch_5593.
26) Crotonoyl-CoA <=> (S)-3-Hydroxybutanoyl-CoA. (S)-3-Hydroxybutanoyl-CoA <=> Crotonoyl-CoA + H2O (R03026, EC 4.2.1.17). Catalysed by enoyl-CoA hydratase: Mycch_1808, Mycch_2459, Mycch_3526, Mycch_4094; 3-hydroxyacyl-CoA dehydrogenase / enoyl-CoA hydratase / 3-hydroxybutyryl-CoA epimerase: Mycch_4432.
27) (S)-3-Hydroxybutanoyl-CoA <=> Acetoacetyl-CoA. (S)-3-Hydroxybutanoyl-CoA + NAD+ <=> Acetoacetyl-CoA + NADH + H+ (R01975, EC 1.1.1.35). Catalysed by 3-hydroxyacyl-CoA dehydrogenase / enoyl-CoA hydratase / 3-hydroxybutyryl-CoA epimerase: Mycch_4432.
28) Acetoacetyl-CoA <=> Acetyl-CoA. 2 Acetyl-CoA <=> CoA + Acetoacetyl-CoA (R00238, EC 2.3.1.16, 2.3.1.9). Catalysed by acetyl-CoA C-acetyltransferase: Mycch_0230, Mycch_0288, Mycch_1720, Mycch_1732, Mycch_2813, Mycch_3585, Mycch_3750, Mycch_4090, Mycch_4261, Mycch_4324, Mycch_4433, Mycch_4583, Mycch_4639, Mycch_4652, Mycch_5171, Mycch_5919; acetyl-CoA acyltransferase: Mycch_4639, Mycch_4652, Mycch_2351, Mycch_3645, Mycch_4001, Mycch_4103, Mycch_5590.

Fatty acid biosynthesis, initiation (module M00082, complete in this genome):
1) Acetyl-CoA => Malonyl-CoA. ATP + Acetyl-CoA + HCO3- <=> ADP + Orthophosphate + Malonyl-CoA (R00742, EC 6.4.1.2). Catalysed by acetyl-CoA carboxylase biotin carboxyl carrier protein: Mycch_1394; acetyl-CoA/propionyl-CoA/long-chain acyl-CoA carboxylase, biotin carboxylase, biotin carboxyl carrier protein: Mycch_1265; acetyl-CoA/propionyl-CoA carboxylase carboxyl transferase subunit: Mycch_3280.
2) Malonyl-CoA => Malonyl-[acyl-carrier protein]. Malonyl-CoA + Acyl-carrier protein <=> CoA + Malonyl-[acyl-carrier protein] (R01626, EC 2.3.1.39, 2.3.1.-). Catalysed by [acyl-carrier-protein] S-malonyltransferase: Mycch_0895, Mycch_3276; fatty acid synthase, bacteria type: Mycch_3556.
3) From the substrate of step 1: Acetyl-CoA => Acetyl-[acyl-carrier protein]. Acetyl-CoA + Acyl-carrier protein <=> CoA + Acetyl-[acyl-carrier protein] (R01624, EC 2.3.1.-). Catalysed by fatty acid synthase, bacteria type: Mycch_3556.
4) Acetyl-[acyl-carrier protein] + Malonyl-[acyl-carrier protein] => Acetoacetyl-[acp]. Reaction R04355 (Mycch_1960, Mycch_3556), as in step 1 of module M00083.
- Alternative to steps 3-4: Acetyl-CoA + Malonyl-[acyl-carrier protein] => Acetoacetyl-[acp]. Acetyl-CoA + Malonyl-[acyl-carrier protein] <=> Acetoacetyl-[acp] + CoA + CO2 (R10707, EC 2.3.1.180). Catalysed by 3-oxoacyl-[acyl-carrier-protein] synthase III: Mycch_0980.

Further reactions:
- (6Z,9Z,12Z,15Z,18Z,21Z)-Tetracosahexaenoyl-CoA => (2E,6Z,9Z,12Z,15Z,18Z,21Z)-Tetracosaheptaenoyl-CoA. (6Z,9Z,12Z,15Z,18Z,21Z)-Tetracosahexaenoyl-CoA + Oxygen <=> (2E,6Z,9Z,12Z,15Z,18Z,21Z)-Tetracosaheptaenoyl-CoA + Hydrogen peroxide (R07934, EC 1.3.3.6). Catalysed by acyl-CoA oxidase: Mycch_3333.
- (6Z,9Z,12Z,15Z,18Z)-Tetracosapentaenoyl-CoA => (2E,6Z,9Z,12Z,15Z,18Z)-Tetracosahexaenoyl-CoA. (6Z,9Z,12Z,15Z,18Z)-Tetracosapentaenoyl-CoA + Oxygen <=> (2E,6Z,9Z,12Z,15Z,18Z)-Tetracosahexaenoyl-CoA + Hydrogen peroxide (R07950, EC 1.3.3.6). Catalysed by acyl-CoA oxidase: Mycch_3333.
- Hexadecanoic acid => Palmitoyl-CoA. ATP + Hexadecanoic acid + CoA <=> AMP + Palmitoyl-CoA + Diphosphate (R01280, EC 6.2.1.3). Catalysed by long-chain-fatty-acid---CoA ligase: Mycch_0373, Mycch_1206, Mycch_1662, Mycch_2960, Mycch_3189, Mycch_3700, Mycch_4430.
- Hexadecanoyl-[acp] => 3-Oxostearoyl-[acp]. Hexadecanoyl-[acp] + Malonyl-[acyl-carrier protein] <=> 3-Oxostearoyl-[acp] + Acyl-carrier protein + CO2 (R07762, EC 2.3.1.179, 2.3.1.-). Catalysed by 3-oxoacyl-[acyl-carrier-protein] synthase II: Mycch_1960; fatty acid synthase, bacteria type: Mycch_3556.
- 3-Oxostearoyl-[acp] => (3R)-3-Hydroxyoctadecanoyl-[acyl-carrier protein]. 3-Oxostearoyl-[acp] + NADPH + H+ <=> (3R)-3-Hydroxyoctadecanoyl-[acyl-carrier protein] + NADP+ (R07763, EC 1.1.1.100, 2.3.1.-). Catalysed by 3-oxoacyl-[acyl-carrier protein] reductase: Mycch_0229, Mycch_1584, Mycch_1719, Mycch_3667, Mycch_4057, Mycch_4896, Mycch_5292; fatty acid synthase, bacteria type: Mycch_3556.
- (3R)-3-Hydroxyoctadecanoyl-[acyl-carrier protein] => (2E)-Octadecenoyl-[acp]. (3R)-3-Hydroxyoctadecanoyl-[acyl-carrier protein] <=> (2E)-Octadecenoyl-[acp] + H2O (R07764, EC 2.3.1.-). Catalysed by fatty acid synthase, bacteria type: Mycch_3556.
- (2E)-Octadecenoyl-[acp] => Octadecanoyl-[acyl-carrier protein]. (2E)-Octadecenoyl-[acp] + NADH + H+ <=> Octadecanoyl-[acyl-carrier protein] + NAD+ (R07765, EC 2.3.1.-). Catalysed by fatty acid synthase, bacteria type: Mycch_3556.
- Links Octadecanoyl-[acyl-carrier protein] and Oleoyl-[acyl-carrier protein]. Octadecanoyl-[acyl-carrier protein] + 2 Reduced ferredoxin + Oxygen + 2 H+ <=> Oleoyl-[acyl-carrier protein] + 2 Oxidized ferredoxin + 2 H2O (R03370, EC 1.14.19.2). Catalysed by acyl-[acyl-carrier protein] desaturase: Mycch_4457; acyl-[acyl-carrier protein] desaturase: Mycch_4067.
- Hexadecanoyl-[acp] => Palmitoyl-CoA. Hexadecanoyl-[acp] + CoA <=> Palmitoyl-CoA + Acyl-carrier protein (R10700, EC 2.3.1.-). Catalysed by fatty acid synthase, bacteria type: Mycch_3556.
- Links Stearoyl-CoA and Oleoyl-CoA. Stearoyl-CoA + NADPH + H+ + Oxygen <=> Oleoyl-CoA + NADP+ + 2 H2O (R12048, EC 1.14.19.-). Catalysed by NADPH-dependent stearoyl-CoA 9-desaturase: Mycch_1155, Mycch_1232, Mycch_1380; stearoyl-CoA 9-desaturase NADPH oxidoreductase: Mycch_1154, Mycch_1231, Mycch_1379.

Modules complete in this genome:
- beta-Oxidation, acyl-CoA synthesis (M00086)
- Fatty acid biosynthesis, initiation (M00082)
- Fatty acid biosynthesis, elongation (M00083)
- beta-Oxidation (M00087)
